Lactobacillus rhamnosus strain Lr071 (Tjmoutinho/Lactobacillus): Glycerolipid metabolism
Organism: Lacticaseibacillus rhamnosus
3 reactions and 5 genes.
The model file names no subsystems; reactions are grouped by the subsystem or pathway that their identifiers have in BiGG, VMH, KEGG or MetaCyc, so a group may be only a fragment of its pathway.

reaction | equation | compartment | EC | gene rule | PMID
rxn00762_c: glycerol:NAD+ 2-oxidoreductase | NAD + Glycerol ⇌ NADH + H+ + Glycerone | cytosol | 1.1.1.6 | 47715__SBML_DOT]SBML_DOT__peg_._2115 or 47715__SBML_DOT]SBML_DOT__peg_._2115 | -
rxn00615_c: ATP:glycerol 3-phosphotransferase | ATP + Glycerol ⇌ ADP + H+ + Glycerol-3-phosphate | cytosol | 2.7.1.30 | 47715__SBML_DOT]SBML_DOT__peg_._2461 or 47715__SBML_DOT]SBML_DOT__peg_._3117 | -
rxn00763_c: Glycerol:NAD+ oxidoreductase | NAD + Glycerol ⇌ NADH + H+ + D-Glyceraldehyde | cytosol | 1.1.1.-, 1.1.1.1, 1.1.1.21 | 47715__SBML_DOT]SBML_DOT__peg_._1255 or 47715__SBML_DOT]SBML_DOT__peg_._2628 | -

Genes: 47715__SBML_DOT]SBML_DOT__peg_._2115, 47715__SBML_DOT]SBML_DOT__peg_._2461, 47715__SBML_DOT]SBML_DOT__peg_._3117, 47715__SBML_DOT]SBML_DOT__peg_._1255, 47715__SBML_DOT]SBML_DOT__peg_._2628